A KEGG organism pathway
Organism: Cellvibrio sp. PSBB023 (Prokaryotes > Bacteria > other Gammaproteobacteria > Cellvibrio)
Projected from a reference pathway through KEGG orthologs, so not all of it need apply to this organism.

Reactions:
  Nitrite => Ammonia. Ammonia + 3 NAD+ + 2 H2O <=> Nitrite + 3 NADH + 3 H+ (R00787, EC 1.7.1.15). Catalysed by nitrite reductase (NADH) large subunit: B0D95_12665; nitrite reductase (NADH) small subunit: B0D95_12660.

This pathway is Nitrogen cycle - Cellvibrio sp. PSBB023.
KEGG pathway ceb01310
Class: Pathway map

This map is essentially the same as map00910 Nitrogen metabolism, but an emphasis here is how chemical compounds are transformed as a biogeochemical cycle and how different microorganisms are involved in specific transformation processes represented by KEGG module M numbers. They include: nitrogen fixation of converting atmospheric nitrogen to ammonia by diazotrophs, such as Rhizobium and Klebsiella, nitrification or oxidation of ammonia to nitrite and nitrate by denitrifying bacteria, such as Nitrosospira, denitrification or reduction of nitrate ultimately to molecular nitrogen by denitrifying bacteria, such as Pseudomonas, dissimilatory nitrate reduction from nitrate to ammonia by many bacteria including Enterobacteria, and annamox or anaerobic ammonium oxidation for conversion of nitrite and ammonium ion directly to molecular nitrogen by certain Planctomycetota. In the nitrogen cycle, eukaryotes are involved only in the energy-consuming assimilatory nitrate reduction. More details of organism groups responsible for each transformation step can be viewed from Taxonomy mapping.
